One subsystem of SRR9220622.asm1 (Gibbons-Lab/2021_microbiome_course_data), a genome-scale metabolic model of an organism or community that the file does not name: 7 reactions and 12 genes.
The model file names no subsystems; reactions are grouped by the subsystem or pathway that their identifiers have in BiGG, VMH, KEGG or MetaCyc, so a group may be only a fragment of its pathway.

- 3-Hydroxypropanal + H+ + NADH <=> 1,3-Propanediol + NAD+ in the cytosol. 1,3-propanediol dehydrogenase (EC 1.1.1.202), encoded by k141_172_57.
- FAD + Glycerol 3-phosphate <=> Dihydroxyacetone phosphate + FADH2 in the cytosol. Glycerol-3-phosphate dehydrogenase (FAD) (EC 1.1.5.3, 1.1.99.5), encoded by k141_460_85.
- Butanoyl-CoA <=> Isobutyryl-CoA in the cytosol. Isobutyryl-CoA mutase (EC 5.4.99.13), encoded by k141_156_47.
- Myo-Inositol + NAD+ => 2-Inosose + H+ + NADH in the cytosol. Inositol 2-dehydrogenase (EC 1.1.1.18), encoded by k141_48_71.
- Acetoacetate + Succinyl-CoA <=> Acetoacetyl-CoA + Succinate in the cytosol. 3-oxoacid CoA-transferase (Succinyl-CoA: acetoacetate) (EC 2.8.3.5), encoded by k141_156_44 or (k141_549_33 and k141_549_34).
- 2 H+ [periplasm] + Menaquinone 8 [cytosol] + Succinate [cytosol] => Fumarate [cytosol] + 2 H+ [cytosol] + Menaquinol 8 [cytosol]. Fumarate reductase / succinate dehydrogenase (irreversible) (periplasmic, membrane potential dissipating), encoded by k141_247_56.
- ATP + Phosphate + Pyruvate => AMP + H+ + Phosphoenolpyruvate + Diphosphate in the cytosol. Pyruvate,phosphate dikinase. (EC 2.7.9.1), encoded by k141_137_88 or k141_403_39 or k141_411_80 or k141_49_19.

Genes: k141_172_57, k141_247_56, k141_460_85, k141_156_47, k141_48_71, k141_156_44, k141_549_33, k141_549_34, k141_137_88, k141_403_39, k141_411_80, k141_49_19

Subsystem: Central Metabolism